One carbon pool by folate in an organism or community that the file does not name
Subsystem of Mycoplasmoidaceae_MAG_01__testmultiplegenomes_RAST_fbamodel_SEED_model (TheMEMOLab/SalmonMicrobialGenomeAtlas_SMGA), a genome-scale metabolic model of an organism or community that the file does not name. It holds 6 reactions and 3 genes.
The model file names no subsystems; reactions are grouped by the subsystem or pathway that their identifiers have in BiGG, VMH, KEGG or MetaCyc, so a group may be only a fragment of its pathway.

- NADP + 5-10-Methylenetetrahydrofolate <-> NADPH + 5-10-Methenyltetrahydrofolate in the cytosol_0. 5,10-methylenetetrahydrofolate:NADP+ oxidoreductase (EC 1.5.1.5), encoded by Mycoplasmoidaceae_MAG_01__testmultiplegenomes.RAST.CDS.445.
- H2O + 5-10-Methenyltetrahydrofolate <-> H+ + 10-Formyltetrahydrofolate in the cytosol_0. 5,10-Methenyltetrahydrofolate 5-hydrolase(decyclizing) (EC 3.5.4.9), encoded by Mycoplasmoidaceae_MAG_01__testmultiplegenomes.RAST.CDS.445.
- H2O + 5-10-Methenyltetrahydrofolate <-> H+ + 5-Formyltetrahydrofolate in the cytosol_0. S Aminomethyldihydrolipoylprotein 6S tetrahydrofolate aminomethyltransferase ammonia forming (EC 2.1.2.10), encoded by Mycoplasmoidaceae_MAG_01__testmultiplegenomes.RAST.CDS.460.
- NADP + Tetrahydrofolate <-> NADPH + H+ + Dihydrofolate in the cytosol_0. 5,6,7,8-Tetrahydrofolate:NADP+ oxidoreductase (EC 1.5.1.3), encoded by Mycoplasmoidaceae_MAG_01__testmultiplegenomes.RAST.CDS.446.
- NADP + Dihydrofolate <-> NADPH + H+ + Folate in the cytosol_0. Dihydrofolate:NADP+ oxidoreductase (EC 1.5.1.3), encoded by Mycoplasmoidaceae_MAG_01__testmultiplegenomes.RAST.CDS.446.
- NADPH + H+ + 5-10-Methylenetetrahydrofolate -> 5-Methyltetrahydrofolate + NADP in the cytosol_0. 5-methyltetrahydrofolate:NADP+ oxidoreductase (EC 1.5.1.20), encoded by unknown gene.

Genes: Mycoplasmoidaceae_MAG_01__testmultiplegenomes.RAST.CDS.445, Mycoplasmoidaceae_MAG_01__testmultiplegenomes.RAST.CDS.460, Mycoplasmoidaceae_MAG_01__testmultiplegenomes.RAST.CDS.446